IAI1 (AuReMe/MeneVal): methyl ketone biosynthesis (engineered)
Organism: an organism or community that the file does not name
3 reactions and 5 genes.

1. enoyl-CoA hydratase-isomerase (ENOYL-COA-HYDRAT-RXN)
   a (2E)-2-enoyl-CoA + H2O → a 2,3,4-saturated (3S)-3-hydroxyacyl-CoA  (cytosol)
   Genes: (ECIAI1_2418) or (ECIAI1_4039) or (ECIAI1_1394) or (ECIAI1_1393)

2. putative 3-hydroxyacyl-CoA dehydrogenase (OHACYL-COA-DEHYDROG-RXN)
   a 2,3,4-saturated (3S)-3-hydroxyacyl-CoA + NAD+ → NADH + a 2,3,4-saturated 3-oxoacyl-CoA + H+  (cytosol)
   Genes: (ECIAI1_2418) or (ECIAI1_4039) or (ECIAI1_1488)

3. RXN-13248
   a 3-oxoacid + H+ → a methyl ketone + CO2  (cytosol)